One subsystem of Path2Models BMID000000141316, a genome-scale metabolic model of Vibrio vulnificus (strain YJ016): 20 reactions and 35 genes.
The model assigns no subsystems; reactions are grouped by the KEGG pathway of their KEGG reaction, so a group may be only a fragment of its pathway. Arrows are two-way because the pipeline did not curate directions.

1. 4-imidazolone-5-propanoate amidohydrolase, EC 3.5.2.7
   H(+) + H2O + 4-Imidazolone-5-propanoate <-> H(+) + N-formimidoyl-L-glutamate(1-)  (intracellular)
   Genes: VV1949 or MetaCyc_GJ9W_2006_MONOMER

2. N-Formimino-L-glutamate formiminohydrolase, EC 3.5.3.8
   H2O + N-formimidoyl-L-glutamate(1-) <-> formamide + L-glutamate  (intracellular)
   Genes: VV1950 or MetaCyc_GJ9W_2007_MONOMER

3. 5-Amino-2-oxopentanoate:2-oxoglutarate aminotransferase, EC 2.6.1.9
   3-(imidazol-4-yl)-2-oxopropyl phosphate(2-) + L-glutamate <-> L-histidinol phosphate(1-) + 2-oxoglutarate  (intracellular)
   Genes: VV1352 or MetaCyc_GJ9W_1407_MONOMER

4. R00270
   H(+) + H2O + 4-oxoglutaramate <-> H(+) + NH4(+) + 2-oxoglutarate  (intracellular)

5. L-histidine ammonia-lyase (urocanate-forming), EC 4.3.1.3
   NH4(+) + trans-urocanate <-> L-histidine zwitterion  (intracellular)
   Genes: VV1074 or VV1952 or MetaCyc_GJ9W_1121_MONOMER or MetaCyc_GJ9W_2009_MONOMER

6. L-histidinal:NAD+ oxidoreductase, EC 1.1.1.23
   H2O + L-histidinal + NAD(+) <-> 2 H(+) + NADH(2-) + L-histidine zwitterion  (intracellular)
   Genes: VV1351 or MetaCyc_GJ9W_1406_MONOMER

7. Imidazole acetaldehyde:NAD+ oxidoreductase, EC 1.2.1.3
   2 H(+) + NADH(2-) + imidazole-4-acetate <-> imidazole-4-acetaldehyde + H2O + NAD(+)  (intracellular)
   Genes: VVA1341

8. L-Histidinol:NAD+ oxidoreductase, EC 1.1.1.23
   H(+) + NADH(2-) + L-histidinal <-> L-histidinol(1+) + NAD(+)  (intracellular)
   Genes: VV1351 or MetaCyc_GJ9W_1406_MONOMER

9. L-Histidinol-phosphate phosphohydrolase, EC 3.1.3.15
   L-histidinol(1+) + phosphate <-> L-histidinol phosphate(1-) + H2O  (intracellular)
   Genes: VV1353 or MetaCyc_GJ9W_1408_MONOMER

10. N-Formimino-L-glutamate iminohydrolase, EC 3.5.3.13
   H2O + N-formimidoyl-L-glutamate(1-) <-> N-formyl-L-glutamate(2-) + NH4(+)  (intracellular)
   Genes: MetaCyc_GJ9W_3160_MONOMER

11. N-Formyl-L-glutamate amidohydrolase, EC 3.5.1.68
   formate + L-glutamate <-> N-formyl-L-glutamate(2-) + H2O  (intracellular)

12. R04558, EC 2.4.2.-, 4.1.3.-
   H(+) + D-erythro-1-(imidazol-4-yl)glycerol 3-phosphate(2-) + 5-amino-1-(5-phospho-D-ribosyl)imidazole-4-carboxamide(2-) + L-glutamate <-> 5-[(5-phospho-1-deoxy-D-ribulos-1-ylimino)methylamino]-1-(5-phospho-D-ribosyl)imidazole-4-carboxamide + L-glutamine zwitterion  (intracellular)
   Genes: VV0319 or VV0356 or VV1356 or VV0318 or VV0355 or VV1354 or MetaCyc_GJ9W_337_MONOMER or MetaCyc_GJ9W_373_MONOMER or MetaCyc_GJ9W_374_MONOMER or MetaCyc_GJ9W_1409_MONOMER or MetaCyc_GJ9W_1411_MONOMER

13. N-(5'-Phospho-D-ribosylformimino)-5-amino-1- (5''-phospho-D-ribosyl)-4-imidazolecarboxamide ketol-isomerase, EC 5.3.1.16
   1-(5-phospho-D-ribosyl)-5-[(5-phospho-D-ribosylamino)methylideneamino]imidazole-4-carboxamide(4-) <-> 5-[(5-phospho-1-deoxy-D-ribulos-1-ylimino)methylamino]-1-(5-phospho-D-ribosyl)imidazole-4-carboxamide  (intracellular)
   Genes: VV1355 or MetaCyc_GJ9W_1410_MONOMER

14. 5-Formiminotetrahydrofolate:L-glutamate N-formiminotransferase, EC 2.1.2.5, 4.3.1.4
   L-glutamate + 5-formimidoyltetrahydrofolate(2-) <-> N-formimidoyl-L-glutamate(1-) + (6S)-5,6,7,8-tetrahydrofolate  (intracellular)
   Genes: VV1950

15. 4,5-Dihydro-4-oxo-5-imidazolepropanoate hydro-lyase, EC 4.2.1.49
   H(+) + 4-Imidazolone-5-propanoate <-> H(+) + H2O + trans-urocanate  (intracellular)
   Genes: VV1951 or MetaCyc_GJ9W_2008_MONOMER

16. 1-(5-phospho-D-ribosyl)-ATP:diphosphate phospho-alpha-D-ribosyl-transferase, EC 2.4.2.17
   ATP + 5-phosphoribosyl diphosphate <-> diphosphate(3-) + 1-(5-phospho-D-ribosyl)-ATP  (intracellular)
   Genes: VV1350 or MetaCyc_GJ9W_1405_MONOMER

17. Phosphoribosyl-ATP pyrophosphohydrolase, EC 3.6.1.31
   H(+) + diphosphate(3-) + 1-(5-phosphoribosyl)-5'-AMP <-> 1-(5-phospho-D-ribosyl)-ATP + H2O  (intracellular)
   Genes: VV1357 or MetaCyc_GJ9W_1412_MONOMER

18. D-erythro-1-(Imidazol-4-yl)glycerol 3-phosphate hydro-lyase, EC 4.2.1.19
   3-(imidazol-4-yl)-2-oxopropyl phosphate(2-) + H2O <-> D-erythro-1-(imidazol-4-yl)glycerol 3-phosphate(2-)  (intracellular)
   Genes: VV1353 or MetaCyc_GJ9W_1408_MONOMER

19. 1-(5-phospho-D-ribosyl)-AMP 1,6-hydrolase, EC 3.5.4.19
   1-(5-phospho-D-ribosyl)-5-[(5-phospho-D-ribosylamino)methylideneamino]imidazole-4-carboxamide(4-) <-> 1-(5-phosphoribosyl)-5'-AMP + H2O  (intracellular)
   Genes: VV1357 or MetaCyc_GJ9W_1412_MONOMER

20. R04282
   H(+) + H2O + 4-Imidazolone-5-propanoate <-> H(+) + formyl-isoglutamine  (intracellular)

Genes: VV1950, MetaCyc_GJ9W_2007_MONOMER, VV1949, MetaCyc_GJ9W_2006_MONOMER, VV1951, MetaCyc_GJ9W_2008_MONOMER, VV1074, VV1952, MetaCyc_GJ9W_1121_MONOMER, MetaCyc_GJ9W_2009_MONOMER, VVA1341, VV1350, MetaCyc_GJ9W_1405_MONOMER, VV1351, MetaCyc_GJ9W_1406_MONOMER, VV1353, MetaCyc_GJ9W_1408_MONOMER, VV1352, MetaCyc_GJ9W_1407_MONOMER, VV1355, MetaCyc_GJ9W_1410_MONOMER, VV1357, MetaCyc_GJ9W_1412_MONOMER, VV0319, VV0356, VV1356, VV0318, VV0355, VV1354, MetaCyc_GJ9W_337_MONOMER, MetaCyc_GJ9W_373_MONOMER, MetaCyc_GJ9W_374_MONOMER, MetaCyc_GJ9W_1409_MONOMER, MetaCyc_GJ9W_1411_MONOMER, MetaCyc_GJ9W_3160_MONOMER

Subsystem: Histidine metabolism